One subsystem of Lactobacillus kunkeei strain LAdo (Tjmoutinho/Lactobacillus), a genome-scale metabolic model of Apilactobacillus kunkeei: 4 reactions and 4 genes.
The model file names no subsystems; reactions are grouped by the subsystem or pathway that their identifiers have in BiGG, VMH, KEGG or MetaCyc, so a group may be only a fragment of its pathway.

1. Palmitoyl-CoA:retinol O-acyltransferase, EC 2.3.1.76
   Palmitoyl-CoA + Retinol ⇌ CoA + Retinol palmitate  (cytosol)
   Genes: 148814_._14_._peg_._364

2. Acyl-CoA:retinol O-acyltransferase, EC 2.3.1.76
   Retinol + Acyl-CoA ⇌ CoA + H+ + Retinyl ester  (cytosol)
   Genes: 148814_._14_._peg_._364

3. Retinol:NAD+ oxidoreductase, EC 1.1.1.1, 1.1.1.105
   NAD + Retinol ⇌ NADH + H+ + Retinal  (cytosol)
   Genes: 148814_._14_._peg_._116 or 148814_._14_._peg_._1237 or 148814_._14_._peg_._976

4. Palmitoyl-CoA:retinol O-acyltransferase, EC 2.3.1.76
   Palmitoyl-CoA + 11-cis-Retinol ⇌ CoA + 11-cis-Retinyl palmitate  (cytosol)
   Genes: 148814_._14_._peg_._364

Genes: 148814_._14_._peg_._364, 148814_._14_._peg_._116, 148814_._14_._peg_._1237, 148814_._14_._peg_._976

Subsystem: Retinol metabolism